Pathway: Lysine degradation - Arsenophonus endosymbiont of Aleurodicus dispersus
KEGG pathway aen00310
Organism: Arsenophonus endosymbiont of Aleurodicus dispersus (Prokaryotes > Bacteria > Enterobacteria > Arsenophonus)
The steps and any description are KEGG's general ones. This genome's genes are matched to them by orthology.
Only part of this genome's gene assignments is listed here.
Class: Metabolism > Amino acid metabolism

Reactions:
  Enzyme N6-(dihydrolipoyl)lysine => Enzyme N6-(lipoyl)lysine. Enzyme N6-(dihydrolipoyl)lysine + NAD+ <=> Enzyme N6-(lipoyl)lysine + NADH + H+ (R07618, EC 1.8.1.4). Catalysed by dihydrolipoyl dehydrogenase: lpdA (ARADI_0380).
